Organism: Saccharomyces cerevisiae S288C
Source: YMDB

Reactions of these enzymes among the pathway's metabolites:
1. PA(15:1(9Z)/20:0) + Hydrogen Ion + Cytidine triphosphate => Pyrophosphate + CDP-DG(15:1(9Z)/20:0); enzyme: Phosphatidate cytidylyltransferase (CDS1), Phosphatidate cytidylyltransferase, mitochondrial (TAM41)
2. CDP-DG(15:1(9Z)/20:0) + Glycerol 3-phosphate => PGP(15:1(9Z)/20:0) + Hydrogen Ion + Cytidine monophosphate; enzyme: CDP-diacylglycerol--glycerol-3-phosphate 3-phosphatidyltransferase (PGS1)
3. PGP(15:1(9Z)/20:0) + Water => Phosphate + PG(15:1(9Z)/20:0); enzyme: Phosphatidylglycerophosphatase GEP4, mitochondrial (GEP4)
4. PG(15:1(9Z)/20:0) + CDP-DG(15:1(11Z)/20:0) => Cytidine monophosphate + Hydrogen Ion + CL(15:1(9Z)/20:0/15:1(11Z)/20:0); enzyme: Cardiolipin synthase (CRD1)
5. CL(15:1(9Z)/20:0/15:1(11Z)/20:0) => 1-MLCL(0:0/16:0/16:0/16:0); enzyme: Cld1p (N1P9W4)
6. 2-MLCL(16:0/16:0/16:0/0:0) => CL(15:1(9Z)/20:0/15:1(11Z)/20:0); enzyme: Taz1p (N1NWI7)

Proteins:
Probable 1-acyl-sn-glycerol-3-phosphate acyltransferase (SLC1, YDL052C, P33333); Glycerol-3-phosphate O-acyltransferase 1 (GPT1, YBL011W, P32784); Glycerol-3-phosphate O-acyltransferase 2 (GPT2, YKR067W, P36148); Lysophospholipid acyltransferase (ALE1, YOR175C, Q08548); CDP-diacylglycerol--glycerol-3-phosphate 3-phosphatidyltransferase (PGS1, YCL004W, P25578); Phosphatidate cytidylyltransferase (CDS1, YBR029C, P38221); Cardiolipin synthase (CRD1, YDL142C, Q07560); Lipase 5 (TGL5, YOR081C, Q12043); Lipase 4 (TGL4, YKR089C, P36165); Phosphatidylglycerophosphatase GEP4, mitochondrial (GEP4, YHR100C, P38812); Taz1p (N1NWI7); Cld1p (N1P9W4); Mitochondrial distribution and morphology protein 35 (MDM35, YKL053C-A, O60200); Mitochondrial distribution and morphology protein 10 (MDM10, YAL010C, P18409); Maintenance of mitochondrial morphology protein 1 (MMM1, YLL006W, P41800); Mitochondrial distribution and morphology protein 34 (MDM34, YGL219C, P53083); Phosphatidate cytidylyltransferase, mitochondrial (TAM41, YGR046W, P53230); Protein UPS1, mitochondrial (UPS1, YLR193C, Q05776); Lysophosphatidic acid:oleoyl-CoA acyltransferase 1 (LOA1, YPR139C, Q06508); Mitochondrial distribution and morphology protein 12 (MDM12, YOL009C, Q92328)

Metabolites:
Coenzyme A; Glycerol 3-phosphate; Pyrophosphate; LPA(16:0/0:0); Cytidine triphosphate; Palmityl-CoA; Dihydroxyacetone phosphate; Cytidine monophosphate; NADPH; NADP; hexadec-2-enoyl-CoA; palmitoyl-CoA; hydron; water; phosphate; PA(16:0/16:1(9Z)); CL(15:1(9Z)/20:0/15:1(11Z)/20:0); 1-MLCL(0:0/16:0/16:0/16:0); 2-MLCL(16:0/16:0/16:0/0:0); CDP-DG(15:1(11Z)/20:0); CDP-DG(15:1(9Z)/20:0); PA(15:1(9Z)/20:0); PGP(15:1(9Z)/20:0); PG(15:1(9Z)/20:0); Glycerone phosphate

Pathway: Cardiolipin Biosynthesis CL(15:1(9Z)/20:0/15:1(11Z)/20:0) (PW012389)